One subsystem of AGORA2 Bacillus cereus HuA2 3, a genome-scale metabolic model of Bacillus cereus HuA2 3, version 2.01: 78 reactions and 79 genes.

1. 2,3-Cyclic UMP 3-nucleotidohydrolase, EC 3.1.4.16
   2,3-cyclic UMP(1-) + H2O => 3-UMP(2-) + H+  (cytosol)
   Genes: IG5_RS22105 or IG5_RS24755 or IG5_RS17635 or WP_033659410.1 or WP_001075251.1 or WP_000748632.1
   MetaNetX MNXR34

2. 2,3-Cyclic CMP 3-nucleotidohydrolase, EC 3.1.4.16
   2,3-Cyclic CMP + H2O => 3-cmp + H+  (cytosol)
   Genes: WP_001075251.1 or WP_033659410.1 or WP_000748632.1 or IG5_RS17635 or IG5_RS24755 or IG5_RS22105
   MetaNetX MNXR35

3. 2,3-Cyclic AMP 3-nucleotidohydrolase, EC 3.1.4.16
   2,3-Cyclic AMP + H2O => 3-AMP(2-) + H+  (cytosol)
   Genes: WP_033659410.1 or WP_001075251.1 or WP_000748632.1 or IG5_RS22105 or IG5_RS17635 or IG5_RS24755
   MetaNetX MNXR36

4. 2,3-Cyclic GMP 3-nucleotidohydrolase, EC 3.1.4.16
   2,3-Cyclic GMP + H2O => 3-GMP + H+  (cytosol)
   Genes: WP_000748632.1 or WP_001075251.1 or WP_033659410.1 or IG5_RS22105 or IG5_RS24755 or IG5_RS17635
   MetaNetX MNXR37

5. Adenylate Kinase, EC 2.7.4.3
   AMP + ATP <=> 2 ADP  (cytosol)
   Genes: 1053202.3.688_17.peg
   Rhea 12976; KEGG R00127; MetaNetX MNXR95450

6. Adentylate Kinase (GTP), EC 2.7.4.10, 2.7.4.4
   AMP + GTP <=> ADP + GDP  (cytosol)
   Genes: 1053202.3.688_17.peg
   MetaNetX MNXR95452

7. Adenylate Cyclase, EC 4.6.1.1
   ATP => 3,5-cyclic AMP(1-) + Diphosphate  (cytosol)
   Genes: IG5_RS10275 or IG5_RS10275
   Rhea 15392; KEGG R00089; MetaNetX MNXR95444

8. ADPribose Diphosphatase, EC 3.6.1.13
   ADPribose + H2O => AMP + 2 H+ + alpha-D-Ribose 5-phosphate  (cytosol)
   Genes: WP_000153580.1 or IG5_RS24615 or WP_000067046.1
   MetaNetX MNXR95480

9. 3, 5-Bisphosphate Nucleotidase, EC 3.1.3.7, 3.1.3.97
   H2O + adenosine 3,5-bismonophosphate(4-) => AMP + phosphate  (cytosol)
   Rhea 10043; KEGG R00188; MetaNetX MNXR96321

10. ATPcytidine 5-Phosphotransferase, EC 2.7.1.213, 2.7.1.48
   ATP + Cytidine => ADP + CMP + H+  (cytosol)
   Genes: IG5_RS26020 or (IG5_RS19315 or IG5_RS18940 or WP_000537080.1 or WP_001080559.1 or WP_000107735.1)
   Rhea 24677; KEGG R00513; MetaNetX MNXR97041

11. cytidine kinase (GTP), EC 2.7.1.213, 2.7.1.48
   Cytidine + GTP => CMP + GDP + H+  (cytosol)
   Genes: IG5_RS26020 or (WP_000107735.1 or IG5_RS18940 or WP_000537080.1 or WP_001080559.1 or IG5_RS19315)
   Rhea 28165; KEGG R00517; MetaNetX MNXR97042

12. Cytidylate Kinase (CMP), EC 2.7.4.14, 2.7.4.25
   ATP + CMP <=> ADP + CDP  (cytosol)
   Genes: WP_000361259.1 or IG5_RS11785
   Rhea 11603; KEGG R00512; MetaNetX MNXR97047

13. adenylate kinase (CTP)
   AMP + CTP <=> ADP + CDP  (cytosol)
   Genes: 1053202.3.688_17.peg

14. Nucleoside-Diphosphate Kinase (ATP:CDP), EC 2.7.4.6
   ATP + CDP <=> ADP + CTP  (cytosol)
   Genes: IG5_RS11875 or WP_000415890.1
   Rhea 25240; KEGG R00570; MetaNetX MNXR101936

15. ribonucleoside-triphosphate reductase (CTP), EC 1.17.4.2
   CTP + Reduced thioredoxin => dCTP + H2O + Oxidized thioredoxin  (cytosol)
   Genes: IG5_RS21705 or WP_000941742.1
   KEGG R02022; MetaNetX MNXR104076

16. adenylate kinase (dCTP)
   AMP + dCTP <=> ADP + dCDP  (cytosol)
   Genes: 1053202.3.688_17.peg

17. Cytidylate Kinase (dCMP), EC 2.7.4.13, 2.7.4.14, 2.7.4.25
   ATP + dCMP <=> ADP + dCDP  (cytosol)
   Genes: IG5_RS11785 or WP_000361259.1
   Rhea 25097; KEGG R01665; MetaNetX MNXR97053

18. Nucleoside-Diphosphate Kinase (ATP:dCDP), EC 2.7.4.6
   ATP + dCDP <=> ADP + dCTP  (cytosol)
   Genes: IG5_RS11875 or WP_000415890.1
   Rhea 27681; KEGG R02326; MetaNetX MNXR101939

19. Ribonucleoside-Diphosphate Reductase (CDP), EC 1.17.4.1
   CDP + Reduced thioredoxin => dCDP + H2O + Oxidized thioredoxin  (cytosol)
   Genes: unknown gene and IG5_RS11035 and IG5_RS11050
   KEGG R02024; MetaNetX MNXR104064

20. Deoxyuridine Kinase (ATP:Deoxyuridine), EC 2.7.1.145, 2.7.1.21
   ATP + Deoxyuridine => ADP + dUMP + H+  (cytosol)
   Genes: (WP_000280856.1 or IG5_RS01965) or WP_000380522.1
   Rhea 28209; KEGG R02099; MetaNetX MNXR97817

21. Thymidylate Synthase, EC 2.1.1.45
   dUMP + 5,10-Methylenetetrahydrofolate => 7,8-Dihydrofolate + dTMP  (cytosol)
   Genes: 1053202.3.3080_20.peg
   KEGG R02101; MetaNetX MNXR104889

22. DTMP Kinase, EC 2.7.4.12, 2.7.4.13, 2.7.4.9
   ATP + dTMP => ADP + dTDP  (cytosol)
   Genes: IG5_RS02895 or WP_000677211.1
   Rhea 13520; KEGG R02094; MetaNetX MNXR97804

23. adenylate kinase (dTTP)
   AMP + dTTP <=> ADP + dTDP  (cytosol)
   Genes: 1053202.3.688_17.peg

24. Nucleoside-Diphosphate Kinase (ATP:dTDP), EC 2.7.4.6
   ATP + dTDP <=> ADP + dTTP  (cytosol)
   Genes: IG5_RS11875 or WP_000415890.1
   Rhea 27685; KEGG R02093; MetaNetX MNXR101937

25. ATP:dUMP Phosphotransferase, EC 3.2.1.18
   ATP + dUMP <=> ADP + dUDP  (cytosol)
   Genes: (IG5_RS23460 or WP_001257739.1) or WP_000677211.1
   MetaNetX MNXR70065

26. adenylate kinase (dUTP)
   AMP + dUTP <=> ADP + dUDP  (cytosol)
   Genes: 1053202.3.688_17.peg

27. Nucleoside-Diphosphate Kinase (ATP:dUDP), EC 2.7.4.6
   ATP + dUDP <=> ADP + dUTP  (cytosol)
   Genes: IG5_RS11875 or WP_000415890.1
   Rhea 28585; KEGG R02331; MetaNetX MNXR101938

28. Deoxyuridine Phosphorylase, EC 2.4.2.1, 2.4.2.2, 2.4.2.3, 2.4.2.4
   Deoxyuridine + phosphate <=> 2-Deoxy-D-ribose 1-phosphate + uracil  (cytosol)
   Genes: (IG5_RS11620 or IG5_RS00180 or IG5_RS24575) or (IG5_RS13340 or IG5_RS24570 or WP_002093789.1 or WP_001243092.1) or (WP_000110704.1 or WP_001078444.1)
   Rhea 22827; KEGG R02484; MetaNetX MNXR97818

29. Inosine hydrolase, EC 3.2.2.8
   H2O + Inosine => Hypoxanthine + D-ribose  (cytosol)
   Genes: (IG5_RS15925 or IG5_RS21455 or IG5_RS14850 or IG5_RS00990 or IG5_RS17365 or IG5_RS18360 or IG5_RS07230 or IG5_RS08105 or WP_001223668.1) or WP_001114490.1
   MetaNetX MNXR69281

30. Hypoxanthine:Oxygen Oxidoreductase, EC 1.17.3.2
   H2O + Hypoxanthine + O2 => Hydrogen peroxide + Xanthine  (cytosol)
   Genes: WP_000941742.1

31. Purine-Nucleoside Phosphorylase (Xanthosine), EC 2.4.2.-, 2.4.2.1
   phosphate + xanthosine <=> alpha-D-Ribose 1-phosphate + Xanthine  (cytosol)
   Genes: (IG5_RS11620 or IG5_RS24575 or IG5_RS00180) or (WP_001078444.1 or WP_000110704.1)
   Rhea 27641; KEGG R02297; MetaNetX MNXR103349

32. Purine-Nucleoside Phosphorylase (Adenosine), EC 2.4.2.1
   Adenosine + phosphate <=> Adenine + alpha-D-Ribose 1-phosphate  (cytosol)
   Genes: (IG5_RS24575 or IG5_RS00180 or IG5_RS11620) or (WP_001078444.1 or WP_000110704.1)
   Rhea 27645; KEGG R01561; MetaNetX MNXR103343

33. adenine deaminase, EC 3.5.4.2
   Adenine + H2O + H+ => Hypoxanthine + Ammonium  (cytosol)
   Genes: WP_000437101.1 or IG5_RS19020
   Rhea 23691; KEGG R01244; MetaNetX MNXR95443

34. Nucleoside-Diphosphate Kinase (ATP:GDP), EC 2.7.4.6
   ATP + GDP <=> ADP + GTP  (cytosol)
   Genes: IG5_RS11875 or WP_000415890.1
   Rhea 27689; KEGG R00330; MetaNetX MNXR96119

35. Nucleoside-Diphosphate Kinase (ATP:DIDP), EC 2.7.4.6
   ATP + dIDP <=> ADP + dITP(4-)  (cytosol)
   Genes: WP_000415890.1
   Rhea 30942; KEGG R03530; MetaNetX MNXR101934

36. Nucleoside-Diphosphate Kinase (ATP:UDP), EC 2.7.4.6
   ATP + UDP <=> ADP + UTP  (cytosol)
   Genes: 1053202.3.2389_16.peg
   Rhea 25101; KEGG R00156; MetaNetX MNXR101935

37. CTP Synthase (NH3), EC 6.3.4.2
   ATP + Ammonium + UTP => ADP + CTP + 2 H+ + phosphate  (cytosol)
   Genes: (IG5_RS02005 or WP_000853589.1) or (WP_000412333.1 or IG5_RS27240)
   Rhea 16600; KEGG R00571; MetaNetX MNXR96944

38. UTPcytidine 5-phosphotransferase, EC 2.7.1.48
   Cytidine + UTP => CMP + H+ + UDP  (cytosol)
   Genes: IG5_RS26020 or (IG5_RS19315 or IG5_RS18940 or WP_000537080.1 or WP_001080559.1 or WP_000107735.1)
   MetaNetX MNXR73672

39. ribonucleoside-triphosphate reductase (UTP), EC 1.17.4.2
   Reduced thioredoxin + UTP => dUTP + H2O + Oxidized thioredoxin  (cytosol)
   Genes: IG5_RS21705 or WP_000941742.1
   KEGG R02023; MetaNetX MNXR104079

40. Uridine triphosphate:AMP phosphotransferase, EC 2.7.4.10
   AMP + UTP <=> ADP + UDP  (cytosol)
   Genes: 1053202.3.688_17.peg
   MetaNetX MNXR73615

41. ATP:nucleoside-phosphate phosphotransferase
   ATP + Nucleoside phosphate <=> ADP + Nucleoside diphosphate  (cytosol)
   Genes: WP_001257739.1 or IG5_RS23460

42. NTP phosphohydrolase
   H2O + Nucleoside triphosphate <=> H+ + Nucleoside diphosphate + phosphate  (cytosol)
   Genes: WP_000815932.1

43. 5-Nucleotidase (AMP), EC 3.1.3.5
   AMP + H2O => Adenosine + phosphate  (cytosol)
   Genes: IG5_RS19555 or IG5_RS24645
   Rhea 29378; KEGG R00183; MetaNetX MNXR102037

44. Adenosine Kinase, EC 2.7.1.20, 2.7.1.74
   Adenosine + ATP => ADP + AMP + H+  (cytosol)
   Genes: WP_000219292.1 or IG5_RS27010
   Rhea 20827; KEGG R00185; MetaNetX MNXR95456

45. Ribonucleoside-Diphosphate Reductase (ADP), EC 1.17.4.1
   ADP + Reduced thioredoxin => dADP + H2O + Oxidized thioredoxin  (cytosol)
   Genes: IG5_RS11050 and IG5_RS11035 and unknown gene
   KEGG R02017; MetaNetX MNXR104060

46. adenylate kinase (dATP)
   AMP + dATP <=> ADP + dADP  (cytosol)
   Genes: 1053202.3.688_17.peg

47. guanylate kinase (GMPdATP), EC 2.7.4.8
   dATP + GMP <=> dADP + GDP  (cytosol)
   Genes: WP_001257739.1 or IG5_RS23460
   MetaNetX MNXR69139

48. Nucleoside-Diphosphate Kinase (ATP:dADP), EC 2.7.4.6
   ATP + dADP <=> ADP + dATP  (cytosol)
   Genes: IG5_RS11875 or WP_000415890.1
   Rhea 27677; KEGG R01137; MetaNetX MNXR101940

49. ATP:AMP Phosphotransferase Ec:2.7.4.11
   ATP + dAMP(2-) <=> ADP + dADP  (cytosol)
   Genes: IG5_RS03450 or WP_001048991.1
   MetaNetX MNXR68634

50. Ribonucleoside-Diphosphate Reductase (GDP), EC 1.17.4.1
   GDP + Reduced thioredoxin => dGDP + H2O + Oxidized thioredoxin  (cytosol)
   Genes: unknown gene and IG5_RS11050 and IG5_RS11035
   KEGG R02019; MetaNetX MNXR104062

51. adenylate kinase (dGTP)
   AMP + dGTP <=> ADP + dGDP  (cytosol)
   Genes: 1053202.3.688_17.peg

52. Deoxyguanylate Kinase (dGMP:ATP), EC 2.7.4.12, 2.7.4.13, 2.7.4.8
   ATP + dGMP <=> ADP + dGDP  (cytosol)
   Genes: (WP_001257739.1 or IG5_RS23460) or (IG5_RS23460 or WP_001257739.1)
   Rhea 12700; KEGG R02090; MetaNetX MNXR97320

53. Nucleoside-Diphosphate Kinase (ATP:dGDP), EC 2.7.4.6
   ATP + dGDP <=> ADP + dGTP  (cytosol)
   Genes: IG5_RS11875 or WP_000415890.1
   Rhea 27693; KEGG R01857; MetaNetX MNXR96118

54. Nucleoside triphosphate tripolyhydrolase, EC 3.1.5.1
   dGTP + H2O => Deoxyguanosine + triphosphate(5-)  (cytosol)
   Genes: IG5_RS18140
   MetaNetX MNXR69563

55. ATP:Deoxyguanosine 5-Phosphotransferase, EC 2.7.1.113
   ATP + Deoxyguanosine => ADP + dGMP + H+  (cytosol)
   Genes: ((IG5_RS02835 or IG5_RS02830) and (WP_000148219.1 or IG5_RS02830 or IG5_RS02835)) or (WP_000148219.1 or IG5_RS02835 or IG5_RS02830)
   MetaNetX MNXR1527

56. 5-Nucleotidase (dGMP), EC 3.1.3.5, 3.1.3.89
   dGMP + H2O => Deoxyguanosine + phosphate  (cytosol)
   Genes: IG5_RS24645 or IG5_RS19555
   Rhea 29382; KEGG R01968; MetaNetX MNXR102038

57. adenylate kinase (Inorganic triphosphate), EC 2.7.4.3
   AMP + triphosphate(5-) <=> ADP + Diphosphate  (cytosol)
   Genes: IG5_RS03450 or WP_001048991.1
   MetaNetX MNXR480

58. Ribonucleoside-Diphosphate Reductase (UDP), EC 1.17.4.1
   Reduced thioredoxin + UDP => dUDP + H2O + Oxidized thioredoxin  (cytosol)
   Genes: unknown gene and IG5_RS11035 and IG5_RS11050
   KEGG R02018; MetaNetX MNXR104066

59. ribonucleoside-triphosphate reductase (ATP), EC 1.17.4.2
   ATP + Reduced thioredoxin => dATP + H2O + Oxidized thioredoxin  (cytosol)
   Genes: IG5_RS21705 or WP_000941742.1
   KEGG R02014; MetaNetX MNXR104070

60. ribonucleoside-triphosphate reductase (GTP), EC 1.17.4.2
   GTP + Reduced thioredoxin => dGTP + H2O + Oxidized thioredoxin  (cytosol)
   Genes: IG5_RS21705 or WP_000941742.1
   KEGG R02020; MetaNetX MNXR104073

61. Sulfate Adenylyltransferase, EC 2.7.7.4
   ATP + H+ + sulfate => 5-adenylyl sulfate(2-) + Diphosphate  (cytosol)
   Genes: 1053202.3.1629_4.peg or 1053202.3.1631_11.peg
   KEGG R00529; MetaNetX MNXR104240

62. Adenylyl-Sulfate Kinase, EC 2.7.1.25
   5-adenylyl sulfate(2-) + ATP => ADP + H+ + Phosphoadenosine phosphosulfate  (cytosol)
   Genes: 1053202.3.2295.peg
   Rhea 24155; KEGG R00509; MetaNetX MNXR95159

63. Thymidine Kinase (ATP:Thymidine), EC 2.7.1.145, 2.7.1.21
   ATP + Thymidine => ADP + dTMP + H+  (cytosol)
   Genes: (IG5_RS01965 or WP_000280856.1) or WP_000380522.1
   KEGG R01567; MetaNetX MNXR104885

64. UMP Kinase, EC 2.7.4.14, 2.7.4.22, 2.7.4.4
   ATP + UMP <=> ADP + UDP  (cytosol)
   Genes: (IG5_RS03450 or WP_001048991.1) or (WP_001257739.1 or IG5_RS23460)
   KEGG R00158; MetaNetX MNXR105118

65. Adenylosuccinate Synthase, EC 6.3.4.4
   L-aspartate + GTP + IMP => N6-(1,2-Dicarboxyethyl)-AMP + GDP + 2 H+ + phosphate  (cytosol)
   Genes: 1053202.3.540.peg
   Rhea 15756; KEGG R01135; MetaNetX MNXR95495

66. ITPcytidine 5-phosphotransferase, EC 2.7.4.14
   Cytidine + ITP(3-) => CMP + H+ + IDP(3-)  (cytosol)
   Genes: IG5_RS11785 or WP_000361259.1
   MetaNetX MNXR73711

67. Nucleoside-Diphosphate Kinase (ATP:IDP), EC 2.7.4.6
   ATP + IDP(3-) <=> ADP + ITP(3-)  (cytosol)
   Genes: IG5_RS11875 or WP_000415890.1
   Rhea 30350; KEGG R00722; MetaNetX MNXR101941

68. Deoxyadenosine Kinase, EC 2.7.1.145, 2.7.1.74, 2.7.1.76
   ATP + 2-deoxyadenosine => ADP + dAMP(2-) + H+  (cytosol)
   Genes: (IG5_RS02830 or IG5_RS02835) and (WP_000148219.1 or IG5_RS02835 or IG5_RS02830)
   Rhea 23455; KEGG R02089; MetaNetX MNXR97079

69. 5-Nucleotidase (dAMP), EC 3.1.3.5, 3.1.3.89
   dAMP(2-) + H2O => 2-deoxyadenosine + phosphate  (cytosol)
   Genes: IG5_RS24645 or IG5_RS19555
   Rhea 29374; KEGG R02088; MetaNetX MNXR102036

70. Guanylate Kinase (GMP:ATP), EC 2.7.4.8
   ATP + GMP <=> ADP + GDP  (cytosol)
   Genes: (WP_001257739.1 or IG5_RS23460) or (IG5_RS23460 or WP_001257739.1)
   Rhea 20783; KEGG R00332; MetaNetX MNXR100144

71. GMP Reductase, EC 1.7.1.7
   GMP + 2 H+ + NADPH => IMP + NADP+ + Ammonium  (cytosol)
   Genes: 1053202.3.529.peg
   Rhea 17188; KEGG R01134; MetaNetX MNXR100382

72. IMP Dehydrogenase, EC 1.1.1.205
   H2O + IMP + NAD+ => H+ + NADH + Xanthosine 5-phosphate  (cytosol)
   Genes: 1053202.3.806_19.peg
   Rhea 11711; KEGG R01130; MetaNetX MNXR100830

73. GMP Synthase, EC 6.3.5.2
   ATP + L-glutamine + H2O + Xanthosine 5-phosphate => AMP + L-glutamate + GMP + 2 H+ + Diphosphate  (cytosol)
   Genes: 1053202.3.569_17.peg
   Rhea 11683; KEGG R01231; MetaNetX MNXR100384

74. 5-Nucleotidase (GMP), EC 3.1.3.5
   GMP + H2O => Guanosine + phosphate  (cytosol)
   Genes: IG5_RS19555 or IG5_RS24645
   Rhea 27717; KEGG R01227; MetaNetX MNXR100381

75. Guanosine ribohydrolase, EC 3.2.2.1
   Guanosine + H2O => Guanine + D-ribose  (cytosol)
   Genes: WP_001223668.1 or IG5_RS07230 or IG5_RS08105 or IG5_RS15925 or IG5_RS00990 or IG5_RS18360 or IG5_RS17365 or IG5_RS21455 or IG5_RS14850
   MetaNetX MNXR69180

76. Guanosine Aminohydrolase, EC 3.5.4.15
   Guanosine + H2O + H+ <=> Ammonium + xanthosine  (cytosol)
   Genes: WP_000803970.1 or IG5_RS11370
   KEGG R02145; MetaNetX MNXR105466

77. Xanthosine hydrolase, EC 3.2.2.8
   H2O + xanthosine => D-ribose + Xanthine  (cytosol)
   Genes: WP_001223668.1 or IG5_RS07230 or IG5_RS08105 or IG5_RS17365 or IG5_RS18360 or IG5_RS00990 or IG5_RS14850 or IG5_RS21455 or IG5_RS15925
   MetaNetX MNXR70077

78. 5-Nucleotidase (XMP), EC 3.1.3.5
   H2O + Xanthosine 5-phosphate => phosphate + xanthosine  (cytosol)
   Genes: IG5_RS24645 or IG5_RS19555
   Rhea 28533; KEGG R02719; MetaNetX MNXR102029

Genes: IG5_RS22105, IG5_RS24755, IG5_RS17635, WP_033659410.1, WP_001075251.1, WP_000748632.1, WP_000437101.1, IG5_RS19020, 1053202.3.688_17.peg, IG5_RS03450, WP_001048991.1, IG5_RS10275, WP_000219292.1, IG5_RS27010, WP_000153580.1, IG5_RS24615, WP_000067046.1, 1053202.3.2295.peg, 1053202.3.540.peg, IG5_RS02005, WP_000853589.1, WP_000412333.1, IG5_RS27240, IG5_RS26020, IG5_RS19315, IG5_RS18940, WP_000537080.1, WP_001080559.1, WP_000107735.1, IG5_RS11785, WP_000361259.1, IG5_RS02830, IG5_RS02835, WP_000148219.1, WP_001257739.1, IG5_RS23460, IG5_RS02895, WP_000677211.1, WP_000280856.1, IG5_RS01965, WP_000380522.1, IG5_RS11620, IG5_RS00180, IG5_RS24575, IG5_RS13340, IG5_RS24570, WP_002093789.1, WP_001243092.1, WP_000110704.1, WP_001078444.1, 1053202.3.529.peg, 1053202.3.569_17.peg, WP_001223668.1, IG5_RS07230, IG5_RS08105, IG5_RS15925, IG5_RS00990, IG5_RS18360, IG5_RS17365, IG5_RS21455, IG5_RS14850, 1053202.3.806_19.peg, WP_001114490.1, IG5_RS11875, WP_000415890.1, 1053202.3.2389_16.peg, IG5_RS24645, IG5_RS19555, WP_000815932.1, IG5_RS18140, IG5_RS11050, IG5_RS11035, IG5_RS21705, WP_000941742.1, 1053202.3.1629_4.peg, 1053202.3.1631_11.peg, 1053202.3.3080_20.peg, WP_000803970.1, IG5_RS11370

Subsystem: Nucleotide interconversion